Phenylalanine, tyrosine and tryptophan biosynthesis in Corynebacterium kroppenstedtii DSM 44385
Subsystem of 645127.4 (emmamglass/ProbioticsAndWomensHealth), a genome-scale metabolic model of Corynebacterium kroppenstedtii DSM 44385. It holds 18 reactions and 25 genes.
The model file names no subsystems; reactions are grouped by the subsystem or pathway that their identifiers have in BiGG, VMH, KEGG or MetaCyc, so a group may be only a fragment of its pathway.
Identifiers like mdv:C5Q96_00430 are KEGG genes, often of other species, which seem to stand in for this genome's matching genes.

1. L-arogenate:2-oxoglutarate aminotransferase, EC 2.6.1.57, 2.6.1.78
   Oxaloacetate + Pretyrosine <=> L-Aspartate + Prephenate  (cytosol)
   Genes: mdv:C5Q96_00430

2. Prephenate Dehydratase, EC 4.2.1.51, 4.2.1.91
   H+ + Prephenate => H2O + CO2 + Phenylpyruvate  (cytosol)
   Genes: acom:CEW83_20160 or cun:Cul210932_2191 or nen:NCHU2750_06930 or vow:A9237_17550 or bbay:A4V04_08065 or ckp:ckrop_0119

3. Prephenate Dehydrogenase, EC 1.3.1.12
   NAD + Prephenate => NADH + CO2 + p-hydroxyphenylpyruvate  (cytosol)
   Genes: ckp:ckrop_0197

4. Shikimate 5-Dehydrogenase, EC 1.1.1.25, 1.1.1.282
   Shikimate + NADP <=> 3-Dehydroshikimate + NADPH + H+  (cytosol)
   Genes: ckp:ckrop_1004 or ptp:RCA23_c30470

5. 3-DEHYDROQUINATE-DEHYDRATASE-RXN, EC 4.2.1.10
   5-Dehydroquinate <=> H2O + 3-Dehydroshikimate  (cytosol)
   Genes: ckp:ckrop_0998

6. ATP:shikimate 3-phosphotransferase, EC 2.7.1.71
   ATP + Shikimate <=> 3-phosphoshikimate + ADP + H+  (cytosol)
   Genes: ckp:ckrop_1000

7. 3-Phosphoshikimate 1-Carboxyvinyltransferase, EC 2.5.1.19
   Phosphoenolpyruvate + 3-phosphoshikimate => Phosphate + 5-O--1-Carboxyvinyl-3-phosphoshikimate  (cytosol)
   Genes: ckp:ckrop_1492

8. Chorismate Synthase, EC 4.2.3.5
   5-O--1-Carboxyvinyl-3-phosphoshikimate => Phosphate + Chorismate  (cytosol)
   Genes: brv:CFK39_00005 or ckp:ckrop_1001

9. ANS, EC 4.1.3.27
   L-Glutamine + Chorismate => Pyruvate + Anthranilate + L-Glutamate + H+  (cytosol)
   Genes: ckp:ckrop_0793

10. ANPRT, EC 2.4.2.18
   Anthranilate + PRPP => N-5-phosphoribosyl-anthranilate + PPi + H+  (cytosol)
   Genes: ckp:ckrop_0710 or daa:AKL17_1428

11. Chorismate Pyruvate-Lyase (Amino-Accepting; Anthranilate-Forming), EC 4.1.3.27
   NH3 + Chorismate => H2O + Pyruvate + H+ + Anthranilate  (cytosol)
   Genes: ckp:ckrop_0793

12. Chorismate Mutase, EC 5.4.99.5
   Chorismate => Prephenate  (cytosol)
   Genes: ckp:ckrop_0470

13. Dahpsyn-Rxn.N, EC 2.5.1.54, 4.1.2.15
   D-Erythrose4-phosphate + H2O + Phosphoenolpyruvate => DAHP + Phosphate  (cytosol)
   Genes: ckp:ckrop_0566 or ckp:ckrop_0725

14. 3-Dehydroquinate-Synthase-Rxn.D, EC 4.2.3.4
   DAHP => Phosphate + 5-Dehydroquinate  (cytosol)
   Genes: ckp:ckrop_0999

15. L-Arogenate hydro-lyase (decarboxylating), EC 4.2.1.51, 4.2.1.91
   H+ + Pretyrosine => H2O + CO2 + L-Phenylalanine  (cytosol)
   Genes: acom:CEW83_20160 or cun:Cul210932_2191 or nen:NCHU2750_06930 or vow:A9237_17550 or bbay:A4V04_08065 or ckp:ckrop_0119

16. 1-(2-Carboxyphenylamino)-1-deoxy-D-ribulose-5-phosphate, EC 4.1.1.48
   1-(2-carboxyphenylamino)-1-deoxyribulose 5-phosphate + H+ => H2O + CO2 + Indoleglycerol phosphate  (cytosol)
   Genes: ckp:ckrop_0795

17. (1S,2R)-1-C-(Indol-3-Yl)Glycerol 3-Phosphate D-Glyceraldehyde-3-Phosphate-Lyase, EC 4.1.2.8, 4.2.1.20
   Indoleglycerol phosphate <=> Glyceraldehyde3-phosphate + indol  (cytosol)
   Genes: ckp:ckrop_0796 or ckp:ckrop_0797

18. L-Serine hydro-lyase (adding indoleglycerol-phosphate), EC 4.2.1.122, 4.2.1.20
   L-Serine + indol => L-Tryptophan + H2O  (cytosol)
   Genes: ckp:ckrop_0796 or ckp:ckrop_0797